One subsystem of 257309.4 (emmamglass/PATHGENN), a genome-scale metabolic model of Corynebacterium diphtheriae NCTC 13129: 10 reactions and 21 genes.
The model file names no subsystems; reactions are grouped by the subsystem or pathway that their identifiers have in BiGG, VMH, KEGG or MetaCyc, so a group may be only a fragment of its pathway.
The model names genes by KEGG entries, such as cdi:DIP1466. These are probably homologs, not this organism's own genes.

1. (S)-2,3,4,5-tetrahydropyridine-2,6-dicarboxylate:NAD(P)+ oxidoreductase, EC 1.3.1.26
   tetrahydrodipicolinate + NAD ⇌ Dihydrodipicolinate + NADH + H+  (cytosol)
   Genes: cdi:DIP1466

2. (S)-2,3,4,5-tetrahydropyridine-2,6-dicarboxylate:NAD(P)+ oxidoreductase, EC 1.3.1.26
   NADP + tetrahydrodipicolinate ⇌ NADPH + H+ + Dihydrodipicolinate  (cytosol)
   Genes: cdi:DIP1466

3. 2-Aminoadipic Aminotransferase, EC 2.6.1.39
   L-2-Aminoadipate + 2-Oxoglutarate ⇌ 2-Oxoadipate + L-Glutamate  (cytosol)
   Genes: cfm:BJL90_18620 or svu:B1H20_11465 or pft:JBW_04222

4. N-Succinyl-L-2,6-Diaminoheptanedioate:2-Oxoglutarate Amino-Transferase, EC 2.6.1.17
   N-Succinyl-L-2,6-diaminopimelate + 2-Oxoglutarate ⇌ N-Succinyl-L-2-amino-6-oxopimelate + L-Glutamate  (cytosol)
   Genes: crd:CRES_0728 or cdi:DIP1170 or cds:CDC7B_0712

5. Succinyl-Coa:2,3,4,5-Tetrahydropyridine-2,6-Dicarboxylate N-Succinyltransferase, EC 2.3.1.117
   H2O + Succinyl-CoA + tetrahydrodipicolinate ⇌ N-Succinyl-L-2-amino-6-oxopimelate + CoA  (cytosol)
   Genes: cdi:DIP0979 or cdi:DIP0981

6. N-Succinyl-LL-2,6-diaminoheptanedioate amidohydrolase, EC 3.5.1.18
   N-Succinyl-L-2,6-diaminopimelate + H2O ⇌ LL-2,6-Diaminopimelate + Succinate  (cytosol)
   Genes: orz:FNH13_02475 or ssob:DK181_02715 or cdi:DIP0982

7. DAPE, EC 5.1.1.7
   LL-2,6-Diaminopimelate ⇌ meso-2,6-Diaminopimelate  (cytosol)
   Genes: cdi:DIP1442

8. Udp-N-Acetylmuramoyl-L-Alanyl-D-Glutamate:(L)-Meso-2,6-Diaminoheptanedioate Gamma-Ligase (Adp-Forming), EC 6.3.2.13
   meso-2,6-Diaminopimelate + UDP-N-acetylmuramoyl-L-alanyl-D-glutamate + ATP → UDP-N-acetylmuramoyl-L-alanyl-D-gamma-glutamyl-meso-2-6-diaminopimelate + ADP + Phosphate + H+  (cytosol)
   Genes: smur:BWP33_05770 or cdi:DIP1603

9. UDP-N-acetylmuramoyl-L-alanyl-D-glutamyl-meso-2,6-diaminopimeloyl-D-alanyl-D-alanine synthetase, EC 6.3.2.10, 6.3.2.15
   ATP + Ala-Ala + UDP-N-acetylmuramoyl-L-alanyl-D-gamma-glutamyl-meso-2-6-diaminopimelate ⇌ UDP-N-acetylmuramoyl-L-alanyl-D-glutamyl-6-carboxy-L-lysyl-D-alanyl- D-alanine + ADP + Phosphate + H+  (cytosol)
   Genes: cdi:DIP1602 or halk:CUU95_12670 or net:Neut_0907 or upv:EJN92_15375 or hmo:HM1_1592

10. DAP-decarboxylase, EC 4.1.1.20
   H+ + meso-2,6-Diaminopimelate → L-Lysine + CO2  (cytosol)
   Genes: cdi:DIP1035

Subsystem: Lysine biosynthesis